One subsystem of CS_bin_15_pep (JianfengLiu1/Biohydrogen_GEMs_iMeta), a genome-scale metabolic model of an organism or community that the file does not name: 5 reactions and 7 genes.
The model file names no subsystems; reactions are grouped by the subsystem or pathway that their identifiers have in BiGG, VMH, KEGG or MetaCyc, so a group may be only a fragment of its pathway.

1. Aconitate hydratase, EC 4.2.1.3
   Citrate <-> Isocitrate  (cytosol)
   Genes: CS_bin_15_GM000979

2. Citrate lyase, EC 4.1.3.6
   Citrate -> Acetate + Oxaloacetate  (cytosol)
   Genes: CS_bin_15_GM000244 or (CS_bin_15_GM000243 and CS_bin_15_GM000244)

3. Malate dehydrogenase, EC 1.1.1.299, 1.1.1.37
   L-Malate + NAD+ <-> H+ + NADH + Oxaloacetate  (cytosol)
   Genes: CS_bin_15_GM001663

4. Fumarase, EC 4.2.1.2
   Fumarate + H2O <-> L-Malate  (cytosol)
   Genes: CS_bin_15_GM001785

5. MNXR84838
   2-Oxoglutarate + CoA + 2 Oxidized ferredoxin -> CO2 + 2 Reduced ferredoxin + H+ + Succinyl-CoA  (cytosol)
   Genes: CS_bin_15_GM001094 and CS_bin_15_GM001095

Subsystem: Citric Acid Cycle